One subsystem of Lactobacillus acidipiscis strain JCM 10692 (Tjmoutinho/Lactobacillus), a genome-scale metabolic model of Ligilactobacillus acidipiscis: 4 reactions and 1 gene.
The model file names no subsystems; reactions are grouped by the subsystem or pathway that their identifiers have in BiGG, VMH, KEGG or MetaCyc, so a group may be only a fragment of its pathway.

1. rxn07312, EC 2.1.1.41
   S-Adenosyl-L-methionine + Cycloartenol ⇌ S-Adenosyl-homocysteine + H+ + 24-Methylenecycloartanol  (cytosol)
   Genes: 89059_._4_._peg_._811

2. S-Adenosyl-L-methionine:zymosterol C-methyltransferase, EC 2.1.1.41
   S-Adenosyl-L-methionine + Zymosterol ⇌ S-Adenosyl-homocysteine + H+ + Fecosterol  (cytosol)
   Genes: 89059_._4_._peg_._811

3. (S)-2,3-Epoxysqualene mutase (cyclizing, lanosterol-forming), EC 5.4.99.7
   Lanosterol → Squalene 2,3-oxide  (cytosol)

4. squalene,NADPH:oxygen oxidoreductase (2,3-epoxidizing), EC 1.14.13.132, 1.14.99.7
   H2O + NADP + Squalene 2,3-oxide → NADPH + O2 + H+ + Supraene  (cytosol)

Subsystem: Steroid biosynthesis